Lysine metabolism in Abiotrophia defectiva ATCC 49176
Subsystem of Abiotrophia defectiva ATCC 49176 (MrKort/sbml-glpk_converter), a genome-scale metabolic model of Abiotrophia defectiva ATCC 49176. It holds 8 reactions and 7 genes.

reaction | equation | compartment | EC | gene rule | PMID
N-acetyl-L,L-diaminopimelate deacetylase | H2O + N6-Acetyl-LL-2,6-diaminoheptanedioate <-> LL-2,6-Diaminoheptanedioate + acetate | cytosol | 3.5.1.47 | 592010.4.peg.1120 | -
L,L-diaminopimelate aminotransferase | 2-Oxoglutarate + LL-2,6-Diaminoheptanedioate <-> H+ + H2O + L-glutamate(1-) + 2,3,4,5-Tetrahydrodipicolinate | cytosol | 2.6.1.83 | - | -
diaminopimelate epimerase | LL-2,6-Diaminoheptanedioate <-> meso-2,6-Diaminoheptanedioate | cytosol | 5.1.1.7 | 592010.4.peg.1696 | -
diaminopimelate decarboxylase | H+ + meso-2,6-Diaminoheptanedioate -> CO2 + L-lysinium(1+) | cytosol | 4.1.1.20 | 592010.4.peg.2938 | -
lysine decarboxylase | H+ + L-lysinium(1+) -> CO2 + 1,5-Diaminopentane | cytosol | 4.1.1.18 | 592010.4.peg.769 or 592010.4.peg.481 | -
dihydrodipicolinate synthase | pyruvate + L-Aspartate 4-semialdehyde -> H+ + 2 H2O + 2,3-Dihydrodipicolinate | cytosol | 4.3.3.7 | 592010.4.peg.1345 | -
dihydrodipicolinate reductase (NADPH) | H+ + NADPH + 2,3-Dihydrodipicolinate -> NADP+ + 2,3,4,5-Tetrahydrodipicolinate | cytosol | 1.3.1.26 | 592010.4.peg.2560 | -
L-2-Amino-6-oxopimelate conversion to 2,3,4,5-Tetrahydrodipicolinate (spontaneous) | L-2-Amino-6-oxopimelate -> H+ + H2O + 2,3,4,5-Tetrahydrodipicolinate | cytosol | - | - | -